AGORA2 Ureaplasma urealyticum serovar 10 str ATCC 33699: Pyruvate metabolism
Organism: Ureaplasma urealyticum serovar 10 str ATCC 33699
4 reactions and 5 genes.

reaction | equation | compartment | EC | gene rule | PMID
ACKr: acetate kinase | Acetate + ATP ⇌ Acetyl phosphate + ADP | cytosol | 2.7.2.1 | WP_042466261.1 or UUR10_RS02625 | -
PTAr: phosphotransacetylase | Acetyl-CoA + hydrogenphosphate ⇌ Acetyl phosphate + Coenzyme A | cytosol | 2.3.1.8 | UUR10_RS00350 | -
ACTNR: (R)-Acetoin racemase | (R)-Acetoin ⇌ (S)-Acetoin | cytosol | - | UUR10_RS02410 | -
LACL: S lactate acetaldehyde lyase formate forming | L-lactate → Acetaldehyde + Formate | cytosol | - | UUR10_RS03355 | -